# Metabolic pathways - Rhodococcus rhodochrous (part 1 of 10)
KEGG pathway rrt01100
Organism: Rhodococcus rhodochrous (Prokaryotes > Bacteria > Actinomycetota > Rhodococcus)
Derived from the reference map by orthology, which does not show that the pathway is active here.
Class: Pathway map

## Fatty acid biosynthesis, elongation (module M00083, complete in this genome)
1) Acetyl-[acyl-carrier protein] + Malonyl-[acyl-carrier protein] <=> Acetoacetyl-[acp]. Acetyl-[acyl-carrier protein] + Malonyl-[acyl-carrier protein] <=> Acetoacetyl-[acp] + CO2 + Acyl-carrier protein (R04355, EC 2.3.1.-). Catalysed by fatty acid synthase, bacteria type: fabF_1 (4535765_01743).
2) Acetoacetyl-[acp] <=> (3R)-3-Hydroxybutanoyl-[acyl-carrier protein]. (3R)-3-Hydroxybutanoyl-[acyl-carrier protein] + NADP+ <=> Acetoacetyl-[acp] + NADPH + H+ (R04533, EC 1.1.1.100, 2.3.1.-). Catalysed by 3-oxoacyl-[acyl-carrier protein] reductase: lvr_1 (4535765_00604), fabG_4 (4535765_01440), fabG_5 (4535765_01472), pldh-t_2 (4535765_01847), fabG_11 (4535765_03172), fabG_12 (4535765_04198), fabG_15 (4535765_04349), kduD_1 (4535765_04494), fabG_18 (4535765_04506), fabG_20 (4535765_04592), fabG4 (4535765_04726); fatty acid synthase, bacteria type: fabF_1.
3) (3R)-3-Hydroxybutanoyl-[acyl-carrier protein] <=> But-2-enoyl-[acyl-carrier protein]. (3R)-3-Hydroxybutanoyl-[acyl-carrier protein] <=> But-2-enoyl-[acyl-carrier protein] + H2O (R04428, EC 2.3.1.-). Catalysed by fatty acid synthase, bacteria type: fabF_1.
4) But-2-enoyl-[acyl-carrier protein] <=> Butyryl-[acp]. Butyryl-[acp] + NAD+ <=> But-2-enoyl-[acyl-carrier protein] + NADH + H+ (R04429, EC 2.3.1.-). Catalysed by fatty acid synthase, bacteria type: fabF_1.
5) Butyryl-[acp] + Malonyl-[acyl-carrier protein] <=> 3-Oxohexanoyl-[acp]. Butyryl-[acp] + Malonyl-[acyl-carrier protein] <=> 3-Oxohexanoyl-[acp] + CO2 + Acyl-carrier protein (R04952, EC 2.3.1.-). Catalysed by fatty acid synthase, bacteria type: fabF_1.
6) 3-Oxohexanoyl-[acp] <=> (3R)-3-Hydroxyhexanoyl-[acyl-carrier protein]. (3R)-3-Hydroxyhexanoyl-[acyl-carrier protein] + NADP+ <=> 3-Oxohexanoyl-[acp] + NADPH + H+ (R04953, EC 1.1.1.100, 2.3.1.-). Catalysed by 3-oxoacyl-[acyl-carrier protein] reductase: lvr_1, fabG_4, fabG_5, pldh-t_2, fabG_11, fabG_12, fabG_15, kduD_1, fabG_18, fabG_20, fabG4; fatty acid synthase, bacteria type: fabF_1.
7) (3R)-3-Hydroxyhexanoyl-[acyl-carrier protein] <=> trans-Hex-2-enoyl-[acp]. (3R)-3-Hydroxyhexanoyl-[acyl-carrier protein] <=> trans-Hex-2-enoyl-[acp] + H2O (R04954, EC 2.3.1.-). Catalysed by fatty acid synthase, bacteria type: fabF_1.
8) trans-Hex-2-enoyl-[acp] <=> Hexanoyl-[acp]. Hexanoyl-[acp] + NAD+ <=> trans-Hex-2-enoyl-[acp] + NADH + H+ (R04955, EC 2.3.1.-). Catalysed by fatty acid synthase, bacteria type: fabF_1.
9) Hexanoyl-[acp] + Malonyl-[acyl-carrier protein] <=> 3-Oxooctanoyl-[acp]. Hexanoyl-[acp] + Malonyl-[acyl-carrier protein] <=> 3-Oxooctanoyl-[acp] + CO2 + Acyl-carrier protein (R04957, EC 2.3.1.-). Catalysed by fatty acid synthase, bacteria type: fabF_1.
10) 3-Oxooctanoyl-[acp] <=> (3R)-3-Hydroxyoctanoyl-[acyl-carrier protein]. (3R)-3-Hydroxyoctanoyl-[acyl-carrier protein] + NADP+ <=> 3-Oxooctanoyl-[acp] + NADPH + H+ (R04536, EC 1.1.1.100, 2.3.1.-). Catalysed by 3-oxoacyl-[acyl-carrier protein] reductase: lvr_1, fabG_4, fabG_5, pldh-t_2, fabG_11, fabG_12, fabG_15, kduD_1, fabG_18, fabG_20, fabG4; fatty acid synthase, bacteria type: fabF_1.
11) (3R)-3-Hydroxyoctanoyl-[acyl-carrier protein] <=> trans-Oct-2-enoyl-[acp]. (3R)-3-Hydroxyoctanoyl-[acyl-carrier protein] <=> trans-Oct-2-enoyl-[acp] + H2O (R04537, EC 2.3.1.-). Catalysed by fatty acid synthase, bacteria type: fabF_1.
12) trans-Oct-2-enoyl-[acp] <=> Octanoyl-[acp]. Octanoyl-[acp] + NAD+ <=> trans-Oct-2-enoyl-[acp] + NADH + H+ (R04958, EC 2.3.1.-). Catalysed by fatty acid synthase, bacteria type: fabF_1.
13) Octanoyl-[acp] + Malonyl-[acyl-carrier protein] <=> 3-Oxodecanoyl-[acp]. Octanoyl-[acp] + Malonyl-[acyl-carrier protein] <=> 3-Oxodecanoyl-[acp] + CO2 + Acyl-carrier protein (R04960, EC 2.3.1.-). Catalysed by fatty acid synthase, bacteria type: fabF_1.
14) 3-Oxodecanoyl-[acp] <=> (3R)-3-Hydroxydecanoyl-[acyl-carrier protein]. (3R)-3-Hydroxydecanoyl-[acyl-carrier protein] + NADP+ <=> 3-Oxodecanoyl-[acp] + NADPH (R04534, EC 1.1.1.100, 2.3.1.-). Catalysed by 3-oxoacyl-[acyl-carrier protein] reductase: lvr_1, fabG_4, fabG_5, pldh-t_2, fabG_11, fabG_12, fabG_15, kduD_1, fabG_18, fabG_20, fabG4; fatty acid synthase, bacteria type: fabF_1.
15) (3R)-3-Hydroxydecanoyl-[acyl-carrier protein] <=> trans-Dec-2-enoyl-[acp]. (3R)-3-Hydroxydecanoyl-[acyl-carrier protein] <=> trans-Dec-2-enoyl-[acp] + H2O (R04535, EC 2.3.1.-). Catalysed by fatty acid synthase, bacteria type: fabF_1.
16) trans-Dec-2-enoyl-[acp] <=> Decanoyl-[acp]. Decanoyl-[acp] + NAD+ <=> trans-Dec-2-enoyl-[acp] + NADH + H+ (R04961, EC 2.3.1.-). Catalysed by fatty acid synthase, bacteria type: fabF_1.
17) Decanoyl-[acp] + Malonyl-[acyl-carrier protein] <=> 3-Oxododecanoyl-[acp]. Decanoyl-[acp] + Malonyl-[acyl-carrier protein] <=> 3-Oxododecanoyl-[acp] + CO2 + Acyl-carrier protein (R04963, EC 2.3.1.-). Catalysed by fatty acid synthase, bacteria type: fabF_1.
18) 3-Oxododecanoyl-[acp] <=> (3R)-3-Hydroxydodecanoyl-[acyl-carrier protein]. (3R)-3-Hydroxydodecanoyl-[acyl-carrier protein] + NADP+ <=> 3-Oxododecanoyl-[acp] + NADPH + H+ (R04964, EC 1.1.1.100, 2.3.1.-). Catalysed by 3-oxoacyl-[acyl-carrier protein] reductase: lvr_1, fabG_4, fabG_5, pldh-t_2, fabG_11, fabG_12, fabG_15, kduD_1, fabG_18, fabG_20, fabG4; fatty acid synthase, bacteria type: fabF_1.
19) (3R)-3-Hydroxydodecanoyl-[acyl-carrier protein] <=> trans-Dodec-2-enoyl-[acp]. (3R)-3-Hydroxydodecanoyl-[acyl-carrier protein] <=> trans-Dodec-2-enoyl-[acp] + H2O (R04965, EC 2.3.1.-). Catalysed by fatty acid synthase, bacteria type: fabF_1.
20) trans-Dodec-2-enoyl-[acp] <=> Dodecanoyl-[acyl-carrier protein]. Dodecanoyl-[acyl-carrier protein] + NAD+ <=> trans-Dodec-2-enoyl-[acp] + NADH + H+ (R04724, EC 2.3.1.-). Catalysed by fatty acid synthase, bacteria type: fabF_1.
21) Dodecanoyl-[acyl-carrier protein] + Malonyl-[acyl-carrier protein] <=> 3-Oxotetradecanoyl-[acp]. Dodecanoyl-[acyl-carrier protein] + Malonyl-[acyl-carrier protein] <=> 3-Oxotetradecanoyl-[acp] + CO2 + Acyl-carrier protein (R04726, EC 2.3.1.-). Catalysed by fatty acid synthase, bacteria type: fabF_1.
22) 3-Oxotetradecanoyl-[acp] <=> (3R)-3-Hydroxytetradecanoyl-[acyl-carrier protein]. (3R)-3-Hydroxytetradecanoyl-[acyl-carrier protein] + NADP+ <=> 3-Oxotetradecanoyl-[acp] + NADPH + H+ (R04566, EC 1.1.1.100, 2.3.1.-). Catalysed by 3-oxoacyl-[acyl-carrier protein] reductase: lvr_1, fabG_4, fabG_5, pldh-t_2, fabG_11, fabG_12, fabG_15, kduD_1, fabG_18, fabG_20, fabG4; fatty acid synthase, bacteria type: fabF_1.
23) (3R)-3-Hydroxytetradecanoyl-[acyl-carrier protein] <=> trans-Tetradec-2-enoyl-[acp]. (3R)-3-Hydroxytetradecanoyl-[acyl-carrier protein] <=> trans-Tetradec-2-enoyl-[acp] + H2O (R04568, EC 2.3.1.-). Catalysed by fatty acid synthase, bacteria type: fabF_1.
24) trans-Tetradec-2-enoyl-[acp] <=> Tetradecanoyl-[acp]. Tetradecanoyl-[acp] + NAD+ <=> trans-Tetradec-2-enoyl-[acp] + NADH + H+ (R04966, EC 2.3.1.-). Catalysed by fatty acid synthase, bacteria type: fabF_1.
25) Tetradecanoyl-[acp] + Malonyl-[acyl-carrier protein] <=> 3-Oxohexadecanoyl-[acp]. Tetradecanoyl-[acp] + Malonyl-[acyl-carrier protein] <=> 3-Oxohexadecanoyl-[acp] + CO2 + Acyl-carrier protein (R04968, EC 2.3.1.-). Catalysed by fatty acid synthase, bacteria type: fabF_1.
26) 3-Oxohexadecanoyl-[acp] <=> (3R)-3-Hydroxypalmitoyl-[acyl-carrier protein]. (3R)-3-Hydroxypalmitoyl-[acyl-carrier protein] + NADP+ <=> 3-Oxohexadecanoyl-[acp] + NADPH + H+ (R04543, EC 1.1.1.100, 2.3.1.-). Catalysed by 3-oxoacyl-[acyl-carrier protein] reductase: lvr_1, fabG_4, fabG_5, pldh-t_2, fabG_11, fabG_12, fabG_15, kduD_1, fabG_18, fabG_20, fabG4; fatty acid synthase, bacteria type: fabF_1.
27) (3R)-3-Hydroxypalmitoyl-[acyl-carrier protein] <=> trans-Hexadec-2-enoyl-[acp]. (3R)-3-Hydroxypalmitoyl-[acyl-carrier protein] <=> trans-Hexadec-2-enoyl-[acp] + H2O (R04544, EC 2.3.1.-). Catalysed by fatty acid synthase, bacteria type: fabF_1.
28) trans-Hexadec-2-enoyl-[acp] <=> Hexadecanoyl-[acp]. Hexadecanoyl-[acp] + NAD+ <=> trans-Hexadec-2-enoyl-[acp] + NADH + H+ (R04969, EC 2.3.1.-). Catalysed by fatty acid synthase, bacteria type: fabF_1.

## beta-Oxidation (module M00087, complete in this genome)
1) Palmitoyl-CoA <=> trans-Hexadec-2-enoyl-CoA. Palmitoyl-CoA + FAD <=> trans-Hexadec-2-enoyl-CoA + FADH2 (R01279, EC 1.3.3.6, 1.3.8.7, 1.3.8.8). Catalysed by acyl-CoA oxidase: 4535765_03678; acyl-CoA dehydrogenase: fadE_1 (4535765_00319), bbsG_2 (4535765_00869), 4535765_01100, bbsG_4 (4535765_02283), bbsG_5 (4535765_02576), 4535765_03277, 4535765_03604, 4535765_04284, 4535765_04288, bbsG_6 (4535765_04340), fadE_3 (4535765_04350), 4535765_04461, bbsG_7 (4535765_04508), 4535765_04615, bbsG_8 (4535765_04848); long-chain-acyl-CoA dehydrogenase: 4535765_02037, 4535765_04553, 4535765_04734.
2) trans-Hexadec-2-enoyl-CoA <=> (S)-3-Hydroxyhexadecanoyl-CoA. (S)-3-Hydroxyhexadecanoyl-CoA <=> trans-Hexadec-2-enoyl-CoA + H2O (R04738, EC 4.2.1.17). Catalysed by enoyl-CoA hydratase: echA8_6 (4535765_01664), 4535765_03204; 3-hydroxyacyl-CoA dehydrogenase / enoyl-CoA hydratase / 3-hydroxybutyryl-CoA epimerase: fadJ (4535765_00409).
3) (S)-3-Hydroxyhexadecanoyl-CoA <=> 3-Oxopalmitoyl-CoA. (S)-3-Hydroxyhexadecanoyl-CoA + NAD+ <=> 3-Oxopalmitoyl-CoA + NADH + H+ (R04737, EC 1.1.1.35). Catalysed by 3-hydroxyacyl-CoA dehydrogenase / enoyl-CoA hydratase / 3-hydroxybutyryl-CoA epimerase: fadJ.
4) 3-Oxopalmitoyl-CoA <=> Tetradecanoyl-CoA + Acetyl-CoA. Tetradecanoyl-CoA + Acetyl-CoA <=> CoA + 3-Oxopalmitoyl-CoA (R03991, EC 2.3.1.16). Catalysed by acetyl-CoA acyltransferase: pcaF (4535765_00606), fadA_3 (4535765_00646), fadA_4 (4535765_01826), thlA_3 (4535765_04370), fadA_1 (4535765_00167), paaJ (4535765_02166), fadA_5 (4535765_04346), fadA_6 (4535765_04730).
5) Tetradecanoyl-CoA <=> trans-Tetradec-2-enoyl-CoA. Tetradecanoyl-CoA + FAD <=> trans-Tetradec-2-enoyl-CoA + FADH2 (R03990, EC 1.3.3.6, 1.3.8.7, 1.3.8.8). Catalysed by acyl-CoA oxidase: 4535765_03678; acyl-CoA dehydrogenase: fadE_1, bbsG_2, 4535765_01100, bbsG_4, bbsG_5, 4535765_03277, 4535765_03604, 4535765_04284, 4535765_04288, bbsG_6, fadE_3, 4535765_04461, bbsG_7, 4535765_04615, bbsG_8; long-chain-acyl-CoA dehydrogenase: 4535765_02037, 4535765_04553, 4535765_04734.
6) trans-Tetradec-2-enoyl-CoA <=> (S)-3-Hydroxytetradecanoyl-CoA. (S)-3-Hydroxytetradecanoyl-CoA <=> trans-Tetradec-2-enoyl-CoA + H2O (R04740, EC 4.2.1.17). Catalysed by enoyl-CoA hydratase: echA8_6, 4535765_03204; 3-hydroxyacyl-CoA dehydrogenase / enoyl-CoA hydratase / 3-hydroxybutyryl-CoA epimerase: fadJ.
7) (S)-3-Hydroxytetradecanoyl-CoA <=> 3-Oxotetradecanoyl-CoA. (S)-3-Hydroxytetradecanoyl-CoA + NAD+ <=> 3-Oxotetradecanoyl-CoA + NADH (R04739, EC 1.1.1.35). Catalysed by 3-hydroxyacyl-CoA dehydrogenase / enoyl-CoA hydratase / 3-hydroxybutyryl-CoA epimerase: fadJ.
8) 3-Oxotetradecanoyl-CoA <=> Lauroyl-CoA + Acetyl-CoA. Lauroyl-CoA + Acetyl-CoA <=> CoA + 3-Oxotetradecanoyl-CoA (R03858, EC 2.3.1.16). Catalysed by acetyl-CoA acyltransferase: pcaF, fadA_3, fadA_4, thlA_3, fadA_1, paaJ, fadA_5, fadA_6.
9) Lauroyl-CoA <=> 2-trans-Dodecenoyl-CoA. Lauroyl-CoA + FAD <=> 2-trans-Dodecenoyl-CoA + FADH2 (R03857, EC 1.3.3.6, 1.3.8.7, 1.3.8.8). Catalysed by acyl-CoA oxidase: 4535765_03678; acyl-CoA dehydrogenase: fadE_1, bbsG_2, 4535765_01100, bbsG_4, bbsG_5, 4535765_03277, 4535765_03604, 4535765_04284, 4535765_04288, bbsG_6, fadE_3, 4535765_04461, bbsG_7, 4535765_04615, bbsG_8; long-chain-acyl-CoA dehydrogenase: 4535765_02037, 4535765_04553, 4535765_04734.
10) 2-trans-Dodecenoyl-CoA <=> (S)-3-Hydroxydodecanoyl-CoA. (S)-3-Hydroxydodecanoyl-CoA <=> 2-trans-Dodecenoyl-CoA + H2O (R04170, EC 4.2.1.17). Catalysed by enoyl-CoA hydratase: echA8_6, 4535765_03204; 3-hydroxyacyl-CoA dehydrogenase / enoyl-CoA hydratase / 3-hydroxybutyryl-CoA epimerase: fadJ.
11) (S)-3-Hydroxydodecanoyl-CoA <=> 3-Oxododecanoyl-CoA. (S)-3-Hydroxydodecanoyl-CoA + NAD+ <=> 3-Oxododecanoyl-CoA + NADH + H+ (R04741, EC 1.1.1.35). Catalysed by 3-hydroxyacyl-CoA dehydrogenase / enoyl-CoA hydratase / 3-hydroxybutyryl-CoA epimerase: fadJ.
12) 3-Oxododecanoyl-CoA <=> Decanoyl-CoA + Acetyl-CoA. Decanoyl-CoA + Acetyl-CoA <=> CoA + 3-Oxododecanoyl-CoA (R04742, EC 2.3.1.16). Catalysed by acetyl-CoA acyltransferase: pcaF, fadA_3, fadA_4, thlA_3, fadA_1, paaJ, fadA_5, fadA_6.
13) Decanoyl-CoA <=> trans-Dec-2-enoyl-CoA. Decanoyl-CoA + FAD <=> trans-Dec-2-enoyl-CoA + FADH2 (R04754, EC 1.3.3.6, 1.3.8.7, 1.3.8.8). Catalysed by acyl-CoA oxidase: 4535765_03678; acyl-CoA dehydrogenase: fadE_1, bbsG_2, 4535765_01100, bbsG_4, bbsG_5, 4535765_03277, 4535765_03604, 4535765_04284, 4535765_04288, bbsG_6, fadE_3, 4535765_04461, bbsG_7, 4535765_04615, bbsG_8; long-chain-acyl-CoA dehydrogenase: 4535765_02037, 4535765_04553, 4535765_04734.
14) trans-Dec-2-enoyl-CoA <=> (S)-Hydroxydecanoyl-CoA. (S)-Hydroxydecanoyl-CoA <=> trans-Dec-2-enoyl-CoA + H2O (R04744, EC 4.2.1.17). Catalysed by enoyl-CoA hydratase: echA8_6, 4535765_03204; 3-hydroxyacyl-CoA dehydrogenase / enoyl-CoA hydratase / 3-hydroxybutyryl-CoA epimerase: fadJ.
15) (S)-Hydroxydecanoyl-CoA <=> 3-Oxodecanoyl-CoA. Reaction R04743. No gene is listed for this step.
16) 3-Oxodecanoyl-CoA <=> Octanoyl-CoA + Acetyl-CoA. Octanoyl-CoA + Acetyl-CoA <=> CoA + 3-Oxodecanoyl-CoA (R03778, EC 2.3.1.16). Catalysed by acetyl-CoA acyltransferase: pcaF, fadA_3, fadA_4, thlA_3, fadA_1, paaJ, fadA_5, fadA_6.
17) Octanoyl-CoA <=> trans-Oct-2-enoyl-CoA. Octanoyl-CoA + FAD <=> trans-Oct-2-enoyl-CoA + FADH2 (R03777, EC 1.3.3.6, 1.3.8.7, 1.3.8.8). Catalysed by acyl-CoA oxidase: 4535765_03678; acyl-CoA dehydrogenase: fadE_1, bbsG_2, 4535765_01100, bbsG_4, bbsG_5, 4535765_03277, 4535765_03604, 4535765_04284, 4535765_04288, bbsG_6, fadE_3, 4535765_04461, bbsG_7, 4535765_04615, bbsG_8; long-chain-acyl-CoA dehydrogenase: 4535765_02037, 4535765_04553, 4535765_04734.
18) trans-Oct-2-enoyl-CoA <=> (S)-3-Hydroxyoctanoyl-CoA. (S)-3-Hydroxyoctanoyl-CoA <=> trans-Oct-2-enoyl-CoA + H2O (R04746, EC 4.2.1.17). Catalysed by enoyl-CoA hydratase: echA8_6, 4535765_03204; 3-hydroxyacyl-CoA dehydrogenase / enoyl-CoA hydratase / 3-hydroxybutyryl-CoA epimerase: fadJ.
19) (S)-3-Hydroxyoctanoyl-CoA <=> 3-Oxooctanoyl-CoA. (S)-3-Hydroxyoctanoyl-CoA + NAD+ <=> 3-Oxooctanoyl-CoA + NADH + H+ (R04745, EC 1.1.1.35). Catalysed by 3-hydroxyacyl-CoA dehydrogenase / enoyl-CoA hydratase / 3-hydroxybutyryl-CoA epimerase: fadJ.
20) 3-Oxooctanoyl-CoA <=> Hexanoyl-CoA + Acetyl-CoA. Hexanoyl-CoA + Acetyl-CoA <=> CoA + 3-Oxooctanoyl-CoA (R04747, EC 2.3.1.16). Catalysed by acetyl-CoA acyltransferase: pcaF, fadA_3, fadA_4, thlA_3, fadA_1, paaJ, fadA_5, fadA_6.
21) Hexanoyl-CoA <=> trans-Hex-2-enoyl-CoA. Hexanoyl-CoA + FAD <=> trans-Hex-2-enoyl-CoA + FADH2 (R04751, EC 1.3.3.6, 1.3.8.7, 1.3.8.8). Catalysed by acyl-CoA oxidase: 4535765_03678; acyl-CoA dehydrogenase: fadE_1, bbsG_2, 4535765_01100, bbsG_4, bbsG_5, 4535765_03277, 4535765_03604, 4535765_04284, 4535765_04288, bbsG_6, fadE_3, 4535765_04461, bbsG_7, 4535765_04615, bbsG_8; long-chain-acyl-CoA dehydrogenase: 4535765_02037, 4535765_04553, 4535765_04734.
22) trans-Hex-2-enoyl-CoA <=> (S)-Hydroxyhexanoyl-CoA. (S)-Hydroxyhexanoyl-CoA <=> trans-Hex-2-enoyl-CoA + H2O (R04749, EC 4.2.1.17). Catalysed by enoyl-CoA hydratase: echA8_6, 4535765_03204; 3-hydroxyacyl-CoA dehydrogenase / enoyl-CoA hydratase / 3-hydroxybutyryl-CoA epimerase: fadJ.
23) (S)-Hydroxyhexanoyl-CoA <=> 3-Oxohexanoyl-CoA. (S)-Hydroxyhexanoyl-CoA + NAD+ <=> 3-Oxohexanoyl-CoA + NADH + H+ (R04748, EC 1.1.1.35). Catalysed by 3-hydroxyacyl-CoA dehydrogenase / enoyl-CoA hydratase / 3-hydroxybutyryl-CoA epimerase: fadJ.
24) 3-Oxohexanoyl-CoA <=> Butanoyl-CoA + Acetyl-CoA. Acetyl-CoA + Butanoyl-CoA <=> CoA + 3-Oxohexanoyl-CoA (R01177, EC 2.3.1.16, 2.3.1.9). Catalysed by acetyl-CoA C-acetyltransferase: fadA_2 (4535765_00408), pcaF, thlA_1 (4535765_00618), fadA_3, 4535765_00655, 4535765_01102, thlA_2 (4535765_01620), 4535765_01715, fadA_4, 4535765_02282, fadI (4535765_04197), 4535765_04315, thlA_3, bktB (4535765_04608), catF (4535765_04725); acetyl-CoA acyltransferase: pcaF, fadA_3, fadA_4, thlA_3, fadA_1, paaJ, fadA_5, fadA_6.
25) Butanoyl-CoA <=> Crotonoyl-CoA. Butanoyl-CoA + FAD <=> FADH2 + Crotonoyl-CoA (R01175, EC 1.3.3.6, 1.3.8.7). Catalysed by acyl-CoA oxidase: 4535765_03678; acyl-CoA dehydrogenase: fadE_1, bbsG_2, 4535765_01100, bbsG_4, bbsG_5, 4535765_03277, 4535765_03604, 4535765_04284, 4535765_04288, bbsG_6, fadE_3, 4535765_04461, bbsG_7, 4535765_04615, bbsG_8.
26) Crotonoyl-CoA <=> (S)-3-Hydroxybutanoyl-CoA. (S)-3-Hydroxybutanoyl-CoA <=> Crotonoyl-CoA + H2O (R03026, EC 4.2.1.150, 4.2.1.17). Catalysed by enoyl-CoA hydratase: echA8_6, 4535765_03204; short-chain-enoyl-CoA hydratase: echA8_1 (4535765_00323); 3-hydroxyacyl-CoA dehydrogenase / enoyl-CoA hydratase / 3-hydroxybutyryl-CoA epimerase: fadJ.
27) (S)-3-Hydroxybutanoyl-CoA <=> Acetoacetyl-CoA. (S)-3-Hydroxybutanoyl-CoA + NAD+ <=> Acetoacetyl-CoA + NADH + H+ (R01975, EC 1.1.1.35). Catalysed by 3-hydroxyacyl-CoA dehydrogenase / enoyl-CoA hydratase / 3-hydroxybutyryl-CoA epimerase: fadJ.
28) Acetoacetyl-CoA <=> Acetyl-CoA. 2 Acetyl-CoA <=> CoA + Acetoacetyl-CoA (R00238, EC 2.3.1.16, 2.3.1.9). Catalysed by acetyl-CoA C-acetyltransferase: fadA_2, pcaF, thlA_1, fadA_3, 4535765_00655, 4535765_01102, thlA_2, 4535765_01715, fadA_4, 4535765_02282, fadI, 4535765_04315, thlA_3, bktB, catF; acetyl-CoA acyltransferase: pcaF, fadA_3, fadA_4, thlA_3, fadA_1, paaJ, fadA_5, fadA_6.

## Citrate cycle (TCA cycle, Krebs cycle) (module M00009, complete in this genome)
1) Acetyl-CoA + Oxaloacetate <=> Citrate. Citrate + CoA <=> Acetyl-CoA + H2O + Oxaloacetate (R00351, EC 2.3.3.1, 2.3.3.5). Catalysed by citrate synthase: citA (4535765_00932), gltA (4535765_00939), prpC (4535765_03917).
2) Citrate <=> Isocitrate. Citrate <=> cis-Aconitate + H2O (R01325, EC 4.2.1.3). Catalysed by aconitate hydratase: acnA3_1 (4535765_01499), acnA (4535765_02245), acnA3_2 (4535765_03430). Then: Isocitrate <=> cis-Aconitate + H2O (R01900, EC 4.2.1.3). Catalysed by aconitate hydratase: acnA3_1, acnA, acnA3_2. Alternatively: Citrate <=> Isocitrate (R01324, EC 4.2.1.3). Catalysed by aconitate hydratase: acnA3_1, acnA, acnA3_2.
3) Isocitrate <=> 2-Oxoglutarate. Isocitrate + NADP+ <=> Oxalosuccinate + NADPH + H+ (R01899, EC 1.1.1.42). Catalysed by isocitrate dehydrogenase: icd_1 (4535765_02396), icd_2 (4535765_03432). Then: Oxalosuccinate <=> 2-Oxoglutarate + CO2 (R00268, EC 1.1.1.42). Catalysed by isocitrate dehydrogenase: icd_1, icd_2. Alternatively: Isocitrate + NADP+ <=> 2-Oxoglutarate + CO2 + NADPH + H+ (R00267, EC 1.1.1.42). Catalysed by isocitrate dehydrogenase: icd_1, icd_2.
4) 2-Oxoglutarate + Enzyme N6-(lipoyl)lysine => [Dihydrolipoyllysine-residue succinyltransferase] S-succinyldihydrolipoyllysine. 2-Oxoglutarate + Thiamin diphosphate <=> 3-Carboxy-1-hydroxypropyl-ThPP + CO2 (R00621, EC 1.2.4.2). Catalysed by multifunctional 2-oxoglutarate metabolism enzyme: sucA (4535765_01383). Then: 3-Carboxy-1-hydroxypropyl-ThPP + Enzyme N6-(lipoyl)lysine <=> [Dihydrolipoyllysine-residue succinyltransferase] S-succinyldihydrolipoyllysine + Thiamin diphosphate (R03316, EC 1.2.4.2). Catalysed by multifunctional 2-oxoglutarate metabolism enzyme: sucA. Alternatively: 2-Oxoglutarate + Enzyme N6-(lipoyl)lysine <=> [Dihydrolipoyllysine-residue succinyltransferase] S-succinyldihydrolipoyllysine + CO2 (R01700, EC 1.2.4.2). Catalysed by multifunctional 2-oxoglutarate metabolism enzyme: sucA.
5) [Dihydrolipoyllysine-residue succinyltransferase] S-succinyldihydrolipoyllysine => Succinyl-CoA + Enzyme N6-(dihydrolipoyl)lysine. Succinyl-CoA + Enzyme N6-(dihydrolipoyl)lysine <=> CoA + [Dihydrolipoyllysine-residue succinyltransferase] S-succinyldihydrolipoyllysine (R02570, EC 2.3.1.61). Catalysed by multifunctional 2-oxoglutarate metabolism enzyme: sucA.
6) Enzyme N6-(dihydrolipoyl)lysine <=> Enzyme N6-(lipoyl)lysine. Enzyme N6-(dihydrolipoyl)lysine + NAD+ <=> Enzyme N6-(lipoyl)lysine + NADH + H+ (R07618, EC 1.8.1.4). Catalysed by dihydrolipoyl dehydrogenase: lpd (4535765_03787).
* Alternative to steps 4-5: 2-Oxoglutarate <=> Succinyl-CoA. 2 Reduced ferredoxin + Succinyl-CoA + CO2 + 2 H+ <=> 2 Oxidized ferredoxin + 2-Oxoglutarate + CoA (R01197, EC 1.2.7.11, 1.2.7.3). Catalysed by 2-oxoglutarate/2-oxoacid ferredoxin oxidoreductase subunit alpha: 4535765_04272; 2-oxoglutarate/2-oxoacid ferredoxin oxidoreductase subunit beta: 4535765_04271.
7) Succinyl-CoA <=> Succinate. ATP + Succinate + CoA <=> ADP + Orthophosphate + Succinyl-CoA (R00405, EC 6.2.1.5). Catalysed by succinyl-CoA synthetase alpha subunit: sucD (4535765_01039); succinyl-CoA synthetase beta subunit: sucC (4535765_01038). Alternatively: Succinyl-CoA + Acetate <=> Acetyl-CoA + Succinate (R10343, EC 2.8.3.18). Catalysed by succinyl-CoA:acetate CoA-transferase: scpC (4535765_01877).
8) Succinate <=> Fumarate. Quinone + Succinate <=> Hydroquinone + Fumarate (R02164, EC 1.3.5.1). Catalysed by succinate dehydrogenase flavoprotein subunit: sdhA2 (4535765_03422); succinate dehydrogenase iron-sulfur subunit: sdhB (4535765_03423); succinate dehydrogenase cytochrome b subunit: sdhC (4535765_03420); succinate dehydrogenase membrane anchor subunit: sdhD2 (4535765_03421).
9) Fumarate <=> (S)-Malate. (S)-Malate <=> Fumarate + H2O (R01082, EC 4.2.1.2). Catalysed by fumarate hydratase, class I: fumB (4535765_01303); fumarate hydratase, class II: fumC (4535765_01183).
10) (S)-Malate <=> Oxaloacetate. (S)-Malate + Quinone <=> Oxaloacetate + Hydroquinone (R00361, EC 1.1.5.4). Catalysed by malate dehydrogenase (quinone): mqo_1 (4535765_01952), mqo_2 (4535765_02379).

## Meromycolic acid biosynthesis, initiation and elongation FAS II (KasA) (module M00885, complete in this genome)
1) Acetyl-CoA <=> Malonyl-CoA. ATP + Acetyl-CoA + HCO3- <=> ADP + Orthophosphate + Malonyl-CoA (R00742, EC 6.4.1.2). Catalysed by acetyl-CoA carboxylase biotin carboxyl carrier protein: 4535765_03319; acetyl-CoA/propionyl-CoA/long-chain acyl-CoA carboxylase, biotin carboxylase, biotin carboxyl carrier protein: accA1_2 (4535765_03381); acetyl-CoA/propionyl-CoA carboxylase carboxyl transferase subunit: accD5_3 (4535765_03065).
2) Malonyl-CoA + Acyl-carrier protein <=> Malonyl-[acyl-carrier protein]. Malonyl-CoA + Acyl-carrier protein <=> CoA + Malonyl-[acyl-carrier protein] (R01626, EC 2.3.1.39, 2.3.1.-). Catalysed by [acyl-carrier-protein] S-malonyltransferase: fabD (4535765_03062); fatty acid synthase, bacteria type: fabF_1.
3) Long-chain acyl-CoA + Malonyl-[acyl-carrier protein] => Long-chain 3-oxoacyl-[acyl-carrier protein]. Long-chain acyl-CoA + Malonyl-[acyl-carrier protein] <=> Long-chain 3-oxoacyl-[acyl-carrier protein] + CoA + CO2 (R13257, EC 2.3.1.301). Catalysed by mycobacterial beta-ketoacyl-[acyl-carrier protein] synthase III: fabH_2 (4535765_04192).
4) From the product of step 2: Long-chain acyl-[acyl-carrier protein] + Malonyl-[acyl-carrier protein] => Long-chain 3-oxoacyl-[acyl-carrier protein]. Long-chain acyl-[acyl-carrier protein] + Malonyl-[acyl-carrier protein] <=> Long-chain 3-oxoacyl-[acyl-carrier protein] + CO2 + Acyl-carrier protein (R13258, EC 2.3.1.293). Catalysed by meromycolic acid 3-oxoacyl-[acyl-carrier protein] synthase I: fabF_2 (4535765_03064).
5) Long-chain 3-oxoacyl-[acyl-carrier protein] => Long-chain (3R)-3-hydroxyacyl-[acyl-carrier protein]. Long-chain (3R)-3-hydroxyacyl-[acyl-carrier protein] + NADP+ <=> Long-chain 3-oxoacyl-[acyl-carrier protein] + NADPH + H+ (R13259, EC 1.1.1.-). Catalysed by meromycolic acid 3-oxoacyl-[acyl-carrier protein] reductase: fabG1_3 (4535765_02251).
6) Long-chain (3R)-3-hydroxyacyl-[acyl-carrier protein] => Long-chain trans-2-enoyl-[acyl-carrier protein]. Long-chain (3R)-3-hydroxyacyl-[acyl-carrier protein] <=> Long-chain trans-2-enoyl-[acyl-carrier protein] + H2O (R13260, EC 4.2.1.-). Catalysed by meromycolic acid (3R)-3-hydroxyacyl-[acyl-carrier protein] dehydratase HadA: 4535765_03637; meromycolic acid (3R)-3-hydroxyacyl-[acyl-carrier protein] dehydratase HadB: 4535765_03636.
7) Long-chain trans-2-enoyl-[acyl-carrier protein] => Long-chain acyl-[acyl-carrier protein]. Long-chain acyl-[acyl-carrier protein] + NAD+ <=> Long-chain trans-2-enoyl-[acyl-carrier protein] + NADH + H+ (R13261, EC 1.3.1.118). Catalysed by meromycolic acid enoyl-[acyl-carrier protein] reductase: inhA (4535765_02252).
8) From the product of step 2: Very-long-chain acyl-[acyl-carrier protein] + Malonyl-[acyl-carrier protein] => Very-long-chain 3-oxoacyl-[acyl-carrier protein]. Very-long-chain acyl-[acyl-carrier protein] + Malonyl-[acyl-carrier protein] <=> Very-long-chain 3-oxoacyl-[acyl-carrier protein] + CO2 + Acyl-carrier protein (R13262, EC 2.3.1.293). Catalysed by meromycolic acid 3-oxoacyl-[acyl-carrier protein] synthase I: fabF_2.
9) Very-long-chain 3-oxoacyl-[acyl-carrier protein] => Very-long-chain (3R)-3-hydroxyacyl-[acyl-carrier protein]. Very-long-chain (3R)-3-hydroxyacyl-[acyl-carrier protein] + NADP+ <=> Very-long-chain 3-oxoacyl-[acyl-carrier protein] + NADPH + H+ (R13263, EC 1.1.1.-). Catalysed by meromycolic acid 3-oxoacyl-[acyl-carrier protein] reductase: fabG1_3.
10) Very-long-chain (3R)-3-hydroxyacyl-[acyl-carrier protein] => Very-long-chain trans-2-enoyl-[acyl-carrier protein]. Very-long-chain (3R)-3-hydroxyacyl-[acyl-carrier protein] <=> Very-long-chain trans-2-enoyl-[acyl-carrier protein] + H2O (R13264, EC 4.2.1.-). Catalysed by meromycolic acid (3R)-3-hydroxyacyl-[acyl-carrier protein] dehydratase HadA: 4535765_03637; meromycolic acid (3R)-3-hydroxyacyl-[acyl-carrier protein] dehydratase HadB: 4535765_03636.
11) Very-long-chain trans-2-enoyl-[acyl-carrier protein] => Very-long-chain acyl-[acyl-carrier protein]. Very-long-chain acyl-[acyl-carrier protein] + NAD+ <=> Very-long-chain trans-2-enoyl-[acyl-carrier protein] + NADH + H+ (R13265, EC 1.3.1.118). Catalysed by meromycolic acid enoyl-[acyl-carrier protein] reductase: inhA.
12) From the product of step 2: Ultra-long-chain mono-unsaturated acyl-[acyl-carrier protein] + Malonyl-[acyl-carrier protein] <=> Ultra-long-chain mono-unsaturated 3-oxo-fatty acyl-[acyl-carrier protein]. Ultra-long-chain mono-unsaturated acyl-[acyl-carrier protein] + Malonyl-[acyl-carrier protein] <=> Ultra-long-chain mono-unsaturated 3-oxo-fatty acyl-[acyl-carrier protein] + CO2 + Acyl-carrier protein (R13266, EC 2.3.1.293). Catalysed by meromycolic acid 3-oxoacyl-[acyl-carrier protein] synthase I: fabF_2.
13) Ultra-long-chain mono-unsaturated 3-oxo-fatty acyl-[acyl-carrier protein] <=> Ultra-long-chain mono-unsaturated (3R)-3-hydroxyacyl-[acyl-carrier protein]. Ultra-long-chain mono-unsaturated (3R)-3-hydroxyacyl-[acyl-carrier protein] + NADP+ <=> Ultra-long-chain mono-unsaturated 3-oxo-fatty acyl-[acyl-carrier protein] + NADPH + H+ (R13267, EC 1.1.1.-). Catalysed by meromycolic acid 3-oxoacyl-[acyl-carrier protein] reductase: fabG1_3.
14) Ultra-long-chain mono-unsaturated (3R)-3-hydroxyacyl-[acyl-carrier protein] <=> Ultra-long-chain mono-unsaturated trans-2-enoyl-[acyl-carrier protein]. Ultra-long-chain mono-unsaturated (3R)-3-hydroxyacyl-[acyl-carrier protein] <=> Ultra-long-chain mono-unsaturated trans-2-enoyl-[acyl-carrier protein] + H2O (R13268, EC 4.2.1.-). Catalysed by meromycolic acid (3R)-3-hydroxyacyl-[acyl-carrier protein] dehydratase HadA: 4535765_03637; meromycolic acid (3R)-3-hydroxyacyl-[acyl-carrier protein] dehydratase HadB: 4535765_03636.
15) Ultra-long-chain mono-unsaturated trans-2-enoyl-[acyl-carrier protein] <=> Ultra-long-chain mono-unsaturated acyl-[acyl-carrier protein]. Ultra-long-chain mono-unsaturated acyl-[acyl-carrier protein] + NAD+ <=> Ultra-long-chain mono-unsaturated trans-2-enoyl-[acyl-carrier protein] + NADH + H+ (R13269, EC 1.3.1.118). Catalysed by meromycolic acid enoyl-[acyl-carrier protein] reductase: inhA.

## Tetrahydrofolate biosynthesis, GTP => THF (module M00126, complete in this genome)
1) GTP <=> Formamidopyrimidine nucleoside triphosphate. GTP + H2O <=> Formamidopyrimidine nucleoside triphosphate (R00428, EC 3.5.4.16). Catalysed by GTP cyclohydrolase IA: folE (4535765_00515).
2) Formamidopyrimidine nucleoside triphosphate <=> 2,5-Diaminopyrimidine nucleoside triphosphate. Formamidopyrimidine nucleoside triphosphate + H2O <=> 2,5-Diaminopyrimidine nucleoside triphosphate + Formate (R05046, EC 3.5.4.16). Catalysed by GTP cyclohydrolase IA: folE.
3) 2,5-Diaminopyrimidine nucleoside triphosphate <=> 2,5-Diamino-6-(5'-triphosphoryl-3',4'-trihydroxy-2'-oxopentyl)-amino-4-oxopyrimidine (R05048, EC 3.5.4.16). Catalysed by GTP cyclohydrolase IA: folE.
